# Naphthalene degradation - Brachyspira pilosicoli 95/1000
KEGG pathway bpo00626
Organism: Brachyspira pilosicoli 95/1000 (Prokaryotes > Bacteria > Spirochaetota > Brachyspira)
Genes are placed on KEGG's reference pathway by orthology. The organism may not use every step.
Class: Metabolism > Xenobiotics biodegradation and metabolism

Reactions:
- 1-Hydroxymethylnaphthalene => 1-Naphthaldehyde. 1-Hydroxymethylnaphthalene + NAD+ <=> 1-Naphthaldehyde + NADH + H+ (R06917, EC 1.1.1.1). Catalysed by alcohol dehydrogenase: BP951000_0786; acetaldehyde dehydrogenase / alcohol dehydrogenase: BP951000_1671.
- (2-Naphthyl)methanol => 2-Naphthaldehyde. (2-Naphthyl)methanol + NAD+ <=> 2-Naphthaldehyde + NADH + H+ (R06927, EC 1.1.1.1). Catalysed by alcohol dehydrogenase: BP951000_0786; acetaldehyde dehydrogenase / alcohol dehydrogenase: BP951000_1671.
